AGORA2 Pseudomonas putida W619: Glutamate metabolism
Organism: Pseudomonas putida W619
10 reactions and 15 genes.
Reactions are grouped by the subsystem they have in other AGORA2 strains.

1. glutamate racemase (GLUR), EC 5.1.1.3
   D-Glutamate ⇌ L-glutamate  (cytoplasm)
   Genes: 390235.5.4478.peg

2. L-Alanine Transaminase (ALATA_L), EC 2.6.1.2
   2-Oxoglutarate + L-alanine ⇌ L-glutamate + Pyruvate  (cytoplasm)

3. Glutamine Synthetase (GLNS), EC 6.3.1.2
   ATP + L-glutamate + Ammonium → ADP + L-glutamine + proton + hydrogenphosphate  (cytoplasm)
   Genes: 390235.5.424_18.peg

4. L-Glutamate:NADP+ oxidoreductase (transaminating) (GLUOX), EC 1.4.1.13
   2 L-glutamate + Nicotinamide adenine dinucleotide phosphate ⇌ 2-Oxoglutarate + L-glutamine + proton + Nicotinamide adenine dinucleotide phosphate - reduced  (cytoplasm)
   Genes: PPUTW619_RS01965 and (PPUTW619_RS09875 or PPUTW619_RS02830 or PPUTW619_RS18715 or PPUTW619_RS01960 or PPUTW619_RS14895)

5. 4-aminobutyrate transaminase (ABTA), EC 2.6.1.19
   4-Aminobutanoate + 2-Oxoglutarate → L-glutamate + Succinic semialdehyde  (cytoplasm)
   Genes: PPUTW619_RS25315 or PPUTW619_RS11565

6. glutamate dehydrogenase (NAD) (GLUDxi), EC 1.4.1.4
   L-glutamate + Water + Nicotinamide adenine dinucleotide → 2-Oxoglutarate + proton + Nicotinamide adenine dinucleotide - reduced + Ammonium  (cytoplasm)
   Genes: 390235.5.1604_7.peg

7. glutamate dehydrogenase (NADP) (GLUDy), EC 1.4.1.4
   L-glutamate + Water + Nicotinamide adenine dinucleotide phosphate ⇌ 2-Oxoglutarate + proton + Nicotinamide adenine dinucleotide phosphate - reduced + Ammonium  (cytoplasm)
   Genes: 390235.5.4536_8.peg

8. glutamate synthase (NADH2) (GLUSx), EC 1.4.1.13
   2-Oxoglutarate + L-glutamine + proton + Nicotinamide adenine dinucleotide - reduced → 2 L-glutamate + Nicotinamide adenine dinucleotide  (cytoplasm)
   Genes: 390235.5.395_1.peg or 390235.5.396_2.peg

9. 1-pyrroline-5-carboxylate dehydrogenase (P5CD), EC 1.5.1.12
   1-Pyrroline-5-carboxylate + 2 Water + Nicotinamide adenine dinucleotide → L-glutamate + proton + Nicotinamide adenine dinucleotide - reduced  (cytoplasm)
   Genes: PPUTW619_RS02610

10. 1-pyrroline-5-carboxylate dehydrogenase (PUTA3), EC 1.5.1.12
   L-Glutamate 5-semialdehyde + Water + Nicotinamide adenine dinucleotide → L-glutamate + 2 proton + Nicotinamide adenine dinucleotide - reduced  (cytoplasm)
   Genes: PPUTW619_RS02610